Glyoxylate and dicarboxylate metabolism in Pseudomonas putida S12
Subsystem of AGORA2 Pseudomonas putida S12, a genome-scale metabolic model of Pseudomonas putida S12, version 2.01. It holds 16 reactions and 30 genes.
Reactions are grouped by the subsystem they have in other AGORA2 strains.

1. formamidase, EC 3.5.1.49
   Formamide + H2O -> Formate + Ammonium  (cytoplasm)

2. Formate Dehydrogenase, EC 1.2.1.2
   Formate + NAD+ -> CO2 + NADH  (cytoplasm)
   Genes: RPPX_RS06765 or RPPX_RS06775 or RPPX_RS06780 or RPPX_RS06770 or RPPX_RS08070 or RPPX_RS02865 or RPPX_RS08065

3. glu-L[c]:ferredoxin oxidoreductase (transaminating), EC 1.4.7.1
   Oxidized ferredoxin + 2 L-glutamate <-> 2-Oxoglutarate + Reduced ferredoxin + L-glutamine  (cytoplasm)
   Genes: 1215087.3.3488_5.peg or 1215087.3.460_5.peg

4. Glyoxylate synthase, reversible, EC 2.3.3.9
   CoA + H+ + L-malate <-> Acetyl-CoA + glyoxylate + H2O  (cytoplasm)
   Genes: 1215087.3.1280_45.peg

5. glyoxalate carboligase, EC 4.1.1.47
   2 glyoxylate + H+ -> 2-Hydroxy-3-oxopropanoate + CO2  (cytoplasm)
   Genes: RPPX_RS01595

6. hydroxypyruvate isomerase, EC 5.3.1.22
   3-hydroxypyruvate <-> 2-Hydroxy-3-oxopropanoate  (cytoplasm)
   Genes: RPPX_RS01600

7. tartronate semialdehyde reductase irreversible
   2-Hydroxy-3-oxopropanoate + H+ + NADH -> D-glycerate + NAD+  (cytoplasm)
   Genes: RPPX_RS01605

8. tartronate semialdehyde reductase, NADP, EC 1.1.1.60
   2-Hydroxy-3-oxopropanoate + H+ + NADPH <-> D-glycerate + NADP+  (cytoplasm)
   Genes: RPPX_RS01605

9. Glyoxylate Oxidase
   glyoxylate + H2O + NAD+ -> 2 H+ + NADH + oxalate(2-)  (cytoplasm)
   Genes: RPPX_RS05635 or RPPX_RS24505 or RPPX_RS25065 or RPPX_RS10905 or RPPX_RS06480 or RPPX_RS12280 or RPPX_RS21040 or RPPX_RS20165 or RPPX_RS10100 or RPPX_RS27665

10. Glycolate dehydrogenase (NAD), EC 1.1.1.26
   glyoxylate + H+ + NADH -> glycolate + NAD+  (cytoplasm)
   Genes: (RPPX_RS15975 or RPPX_RS14040) and RPPX_RS14040

11. Glycolate oxidase, EC 1.1.3.15
   glycolate + O2 -> glyoxylate + Hydrogen peroxide  (cytoplasm)
   Genes: unknown gene and RPPX_RS25405

12. Glycolate Dehydrogenase (NADP), EC 1.1.1.79
   glyoxylate + H+ + NADPH -> glycolate + NADP+  (cytoplasm)
   Genes: (RPPX_RS15975 or RPPX_RS14040) and RPPX_RS14040

13. Glycolate oxidase, EC 1.1.3.15
   glycolate + Ubiquinone-8 -> glyoxylate + Ubiquinol-8  (cytoplasm)
   Genes: RPPX_RS25410 and RPPX_RS25405 and RPPX_RS25415

14. Glycolate oxidase, EC 1.1.3.15
   glycolate + Menaquinone 8 -> glyoxylate + Menaquinol 8  (cytoplasm)
   Genes: RPPX_RS25410 and RPPX_RS25405 and RPPX_RS25415

15. Glycolate oxidase, EC 1.1.3.15
   2-Demethylmenaquinone 8 + glycolate -> 2-Demethylmenaquinol 8 + glyoxylate  (cytoplasm)
   Genes: RPPX_RS25405 and RPPX_RS25415 and RPPX_RS25410

16. Phosphoglycolate Phosphatase, EC 3.1.3.18
   2-phosphonatoglycolate(3-) + H2O -> glycolate + phosphate  (cytoplasm)
   Genes: RPPX_RS07185 or RPPX_RS08905